One subsystem of carve_Btheta (inestm28/BioinformaticsDissertation2022), a genome-scale metabolic model of an organism or community that the file does not name: 6 reactions and 4 genes.
The model file names no subsystems; reactions are grouped by the subsystem or pathway that their identifiers have in BiGG, VMH, KEGG or MetaCyc, so a group may be only a fragment of its pathway.

reaction | equation | compartment | EC | gene rule | PMID
2 Methylprop 2 enoyl CoA  2 Methylbut 2 enoyl CoA | Trans-2-Methylbut-2-enoyl-CoA + H2O -> (S)-3-Hydroxy-2-methylbutyryl-CoA | cytosol | 4.2.1.17 | - | -
3 hydroxyacyl CoA dehydrogenase  2 Methylacetoacetyl CoA | (S)-3-Hydroxy-2-methylbutyryl-CoA + NAD+ <-> 2-Methyl-3-acetoacetyl-CoA + H+ + NADH | cytosol | 1.1.1.178, 1.1.1.35 | WP_008762708.1 | -
2-Methylacetyl-CoA thiolase | 2-Methyl-3-acetoacetyl-CoA + CoA -> Acetyl-CoA + Propanoyl-CoA | cytosol | 2.3.1.16, 2.3.1.9 | - | -
2-oxoisovalerate dehydrogenase (acylating; 4-methyl-2-oxopentaoate) | 4-Methyl-2-oxopentanoate + CoA + NAD+ <-> CO2 + Isovaleryl-CoA + NADH | cytosol | 1.2.1.25 | WP_008766152.1 or WP_011108698.1 or (WP_008766152.1 and WP_008766153.1) or (WP_008766152.1 and WP_008766153.1 and WP_011108698.1) | -
2-oxoisovalerate dehydrogenase (acylating; 3-methyl-2-oxobutanoate) | 3-Methyl-2-oxobutanoate + CoA + NAD+ -> CO2 + Isobutyryl-CoA + NADH | cytosol | 1.2.1.25 | WP_008766152.1 or WP_011108698.1 or (WP_008766152.1 and WP_008766153.1) or (WP_008766152.1 and WP_008766153.1 and WP_011108698.1) | -
2-oxoisovalerate dehydrogenase (acylating; 3-methyl-2-oxopentanoate) | (S)-3-Methyl-2-oxopentanoate + CoA + NAD+ -> 2-Methylbutanoyl-CoA + CO2 + NADH | cytosol | 1.2.1.25 | WP_008766152.1 or WP_011108698.1 or (WP_008766152.1 and WP_008766153.1) or (WP_008766152.1 and WP_008766153.1 and WP_011108698.1) | -

Subsystem: Valine, leucine and isoleucine degradation